Riboflavin metabolism in Campylobacter volucris LMG 24379
Subsystem of KBase model GCF_000816345.1, a genome-scale metabolic model of Campylobacter volucris LMG 24379. It holds 9 reactions and 6 genes.
The model file names no subsystems; reactions are grouped by the subsystem or pathway that their identifiers have in BiGG, VMH, KEGG or MetaCyc, so a group may be only a fragment of its pathway.

1. D-ribulose 5-phosphate formate-lyase (L-3,4-dihydroxybutan-2-one 4-phosphate-forming) (rxn05040_c0), EC 4.1.99.12
   D-Ribulose5-phosphate -> Formate + H+ + 3-4-dihydroxy-2-butanone4-phosphate  (cytosol)
   Genes: CVOL_RS02720 and CVOL_RS05525

2. 5-amino-6-(D-ribitylamino)uracil butanedionetransferase (rxn03080_c0), EC 2.5.1.78
   4--1-D-Ribitylamino-5-aminouracil + 3-4-dihydroxy-2-butanone4-phosphate <-> 2 H2O + Phosphate + H+ + 6-7-Dimethyl-8--1-D-ribityllumazine  (cytosol)
   Genes: CVOL_RS02385

3. 6,7-Dimethyl-8-(1-D-ribityl)lumazine:6,7-dimethyl-8-(1-D-ribityl)lumazine 2,3-butanediyltransferase (rxn00048_c0), EC 2.5.1.9
   H+ + 2 6-7-Dimethyl-8--1-D-ribityllumazine -> Riboflavin + 4--1-D-Ribitylamino-5-aminouracil  (cytosol)
   Genes: CVOL_RS05380

4. ATP:riboflavin 5'-phosphotransferase (rxn00392_c0), EC 2.7.1.26
   ATP + Riboflavin <-> ADP + FMN + H+  (cytosol)
   Genes: CVOL_RS03365

5. ATP:FMN adenylyltransferase (rxn00122_c0), EC 2.7.7.2
   ATP + FMN -> PPi + FAD  (cytosol)
   Genes: CVOL_RS03365

6. GTP 7,8-8,9-dihydrolase (diphosphate-forming) (rxn00300_c0), EC 3.5.4.25
   3 H2O + GTP -> PPi + Formate + 3 H+ + 2,5-Diamino-6-(5'-phosphoribosylamino)-4-pyrimidineone  (cytosol)
   Genes: CVOL_RS02720 and CVOL_RS05525

7. 2,5-Diamino-6-hydroxy-4-(5-phosphoribosylamino)-pyrimidine 2-aminohydrolase (rxn02475_c0), EC 3.5.4.26
   H2O + H+ + 2,5-Diamino-6-(5'-phosphoribosylamino)-4-pyrimidineone -> NH3 + 5-Amino-6--5-phosphoribosylaminouracil  (cytosol)
   Genes: CVOL_RS01100

8. 5-amino-6-(5-phosphoribitylamino)uracil:NADP+ 1'-oxidoreductase (rxn02474_c0), EC 1.1.1.193
   NADP + 5-Amino-6--5-phosphoribitylaminouracil <-> NADPH + H+ + 5-Amino-6--5-phosphoribosylaminouracil  (cytosol)
   Genes: CVOL_RS01100

9. pyrimidine phosphatase (rxn05039_c0), EC 3.1.3.-, 3.1.3.104
   H2O + 5-Amino-6--5-phosphoribitylaminouracil -> Phosphate + 4--1-D-Ribitylamino-5-aminouracil  (cytosol)

Genes: CVOL_RS02720, CVOL_RS05525, CVOL_RS03365, CVOL_RS02385, CVOL_RS05380, CVOL_RS01100